SRR9220797.asm1 (Gibbons-Lab/2021_microbiome_course_data): Fructose and mannose metabolism
Organism: an organism or community that the file does not name
4 reactions and 3 genes.
The model file names no subsystems; reactions are grouped by the subsystem or pathway that their identifiers have in BiGG, VMH, KEGG or MetaCyc, so a group may be only a fragment of its pathway.

1. A6PAG2
   ATP + Beta D-Galactose => ADP + D-Galactose 6-phosphate + H+  (cytosol)

2. ABFPT2
   ATP + Beta-D-fructose => ADP + D-Fructose 6-phosphate + H+  (cytosol)

3. D Fructose 1 phosphate D glyceraldehyde 3 phosphate lyase, EC 4.1.2.13
   D-Fructose 1-phosphate <=> Dihydroxyacetone phosphate + D-Glyceraldehyde  (cytosol)
   Genes: k141_25_116
   Rhea 30851, 30852; KEGG R02568; MetaNetX MNXR99460

4. D sorbitol dehydrogenase  D fructose producing, EC 1.1.1.14, 1.1.1.15
   NAD+ + D-Sorbitol => D-Fructose + H+ + NADH  (cytosol)
   Genes: k141_21_153 or k141_28_155
   Rhea 33031, 33032; KEGG R00875; MetaNetX MNXR104283

Genes: k141_25_116, k141_21_153, k141_28_155